Reactions with no subsystem in Vibrio vulnificus (strain MO6-24/O) (part 1 of 6)
Subsystem of Path2Models BMID000000141023, a genome-scale metabolic model of Vibrio vulnificus (strain MO6-24/O). It holds 846 reactions and 686 genes.

1. R07462 (MNXR17316_i), EC 2.7.7.73
   C15814 <=> C15815  (intracellular)
   Genes: VVMO6_02940

2. R07465 (MNXR17319_i)
   2-iminoacetate + C15815 + L-tyrosine zwitterion <=> 4-methyl-5-(2-phosphonatooxyethyl)thiazole(2-)  (intracellular)
   Genes: VVMO6_02938

3. R07464 (MNXR17318_i)
   4-methyl-5-(2-phosphonatooxyethyl)thiazole(2-) <=> C15815 + 1-deoxy-D-xylulose 5-phosphate(2-) + L-tyrosine zwitterion  (intracellular)
   Genes: VVMO6_02938 or VVMO6_02937

4. MNXR24802_i, EC 2.8.1.10
   2-iminoacetate + 1-deoxy-D-xylulose 5-phosphate(2-) + a thiocarboxy-adenylated-[ThiS-Protein] <=> a ThiS sulfur-carrier protein + 2 H2O + (R,Z)- 2-(2-carboxy-4-methylthiazol-5(2H)-ylidene)ethyl phosphate  (intracellular)

5. MNXR24017_i, EC 2.7.7.73
   diphosphate(3-) + a carboxy-adenylated-[ThiS sulfur-carrier protein] <=> a ThiS sulfur-carrier protein + ATP  (intracellular)

6. MNXR62641_i, EC 2.5.1.3
   2 H(+) + 2-Methyl-4-amino-5-hydroxymethylpyrimidine diphosphate + (R,Z)- 2-(2-carboxy-4-methylthiazol-5(2H)-ylidene)ethyl phosphate <=> diphosphate(3-) + CO(2) + thiamine(1+) monophosphate(2-)  (intracellular)
   Genes: MetaCyc_GJJH_3060_MONOMER

7. pyruvate:NAD+ 2-oxidoreductase (CoA-acetylating) (MNXR4132_i), EC 1.2.1.-, 1.2.1.51, 1.2.4.1, 1.8.1.4, 2.3.1.12
   CoA + pyruvate + NAD(+) <=> NADH(2-) + CO(2) + acetyl-CoA(4-)  (intracellular)
   Genes: VVMO6_00532 or VVMO6_00533 or VVMO6_00534 or VVMO6_00971 or VVMO6_03938 or VVMO6_03939 or VVMO6_03940 or MetaCyc_GJJH_3680_MONOMER

8. Acetyl-CoA:carbon-dioxide ligase (ADP-forming) (MNXR48676_i), EC 6.4.1.2
   acetyl-CoA(4-) + Carboxybiotin-carboxyl-carrier protein <=> malonyl-CoA(5-) + Holo-[carboxylase]  (intracellular)
   Genes: VVMO6_00184 or VVMO6_00185 or VVMO6_00762 or VVMO6_00875 or VVMO6_04537

9. biotin-carboxyl-carrier-protein:carbon-dioxide ligase (ADP-forming) (MNXR48675_i), EC 6.3.4.14
   ATP + bicarbonate + Holo-[carboxylase] <=> Carboxybiotin-carboxyl-carrier protein + ADP + phosphate  (intracellular)
   Genes: VVMO6_00184 or VVMO6_00185 or VVMO6_00762 or VVMO6_00875 or VVMO6_04537

10. Acyl-CoA:beta-D-galactoside 6-acetyltransferase (MNXR35737_i), EC 2.3.1.18
   CoA + 6-O-acetyl-beta-D-galactoside <=> acetyl-CoA(4-) + a beta-D-galactoside  (intracellular)
   Genes: MetaCyc_GJJH_3736_MONOMER

11. MNXR61701_i, EC 3.2.1.23
   H2O + a beta-D-galactoside <=> beta-D-galactose + a non galactosylated galactose acceptor  (intracellular)
   Genes: MetaCyc_GJJH_442_MONOMER or MetaCyc_GJJH_731_MONOMER or MetaCyc_GJJH_732_MONOMER or MetaCyc_GJJH_3223_MONOMER or MetaCyc_GJJH_3262_MONOMER

12. MNXR22116_i, EC 3.2.1.23
   H2O + XXLG xyloglucan oligosaccharide <=> beta-D-galactose + XXXG xyloglucan oligosaccharide  (intracellular)
   Genes: MetaCyc_GJJH_442_MONOMER or MetaCyc_GJJH_3223_MONOMER or MetaCyc_GJJH_3262_MONOMER

13. MNXR61892_i, EC 3.2.1.108, 3.2.1.23
   H2O + alpha-lactose <=> beta-D-glucose + beta-D-galactose  (intracellular)
   Genes: MetaCyc_GJJH_442_MONOMER or MetaCyc_GJJH_731_MONOMER or MetaCyc_GJJH_732_MONOMER or MetaCyc_GJJH_3223_MONOMER or MetaCyc_GJJH_3262_MONOMER

14. MNXR20123_i, EC 3.2.1.22
   H2O + beta-melibiose <=> beta-D-glucose + alpha-D-galactose  (intracellular)
   Genes: MetaCyc_GJJH_3263_MONOMER

15. 3-Ketolactose galactohydrolase (MNXR59713_i), EC 3.2.1.23
   H2O + 3'-ketolactose <=> beta-D-glucose + 3-keto-beta-D-galactose  (intracellular)
   Genes: MetaCyc_GJJH_442_MONOMER or MetaCyc_GJJH_3223_MONOMER or MetaCyc_GJJH_3262_MONOMER

16. MNXR39730_i, EC 2.4.1.25
   beta-D-glucose + alpha-maltotetraose <=> alpha-maltotriose + beta-maltose  (intracellular)
   Genes: MetaCyc_GJJH_3182_MONOMER

17. MNXR39720_i, EC 3.2.1.20
   H2O + alpha-maltotriose <=> beta-maltose + alpha-D-glucose  (intracellular)
   Genes: MetaCyc_GJJH_1175_MONOMER

18. MNXR61672_i, EC 3.2.1.1
   starch + H2O <=> glucose + beta-maltose  (intracellular)
   Genes: MetaCyc_GJJH_3162_MONOMER or MetaCyc_GJJH_4427_MONOMER

19. MNXR62566_i, EC 2.4.1.25
   linear maltodextrin + alpha-D-glucose <=> linear maltodextrin + beta-maltose  (intracellular)
   Genes: MetaCyc_GJJH_3182_MONOMER

20. 1,4-alpha-D-Glucan:orthophosphate alpha-D-glucosyltransferase (MNXR59286_i), EC 2.4.1.1
   linear maltodextrin + phosphate <=> linear maltodextrin + alpha-D-glucose 1-phosphate(2-)  (intracellular)
   Genes: MetaCyc_GJJH_3181_MONOMER

21. MNXR61973_i, EC 2.4.1.1
   limit dextrin + alpha-D-glucose 1-phosphate(2-) <=> glycogen + phosphate  (intracellular)
   Genes: MetaCyc_GJJH_3181_MONOMER

22. MNXR61970_i, EC 2.4.1.18
   alpha-D-glucose <=> glycogen  (intracellular)
   Genes: MetaCyc_GJJH_3183_MONOMER or MetaCyc_GJJH_3340_MONOMER

23. MNXR22897_i, EC 2.4.1.18
   glycogen <=> a glucosylated glycogenin  (intracellular)

24. MNXR37145_i, EC 2.4.1.1
   alpha-maltotetraose + alpha-D-glucose 1-phosphate(2-) <=> glycogen + phosphate  (intracellular)
   Genes: MetaCyc_GJJH_3181_MONOMER

25. MNXR37629_i, EC 2.4.1.1
   a long-linear glucan + phosphate <=> a long-linear glucan + alpha-D-glucose 1-phosphate(2-)  (intracellular)
   Genes: MetaCyc_GJJH_3181_MONOMER

26. MNXR22483_i, EC 2.4.1.25
   a long-linear glucan + alpha-D-glucose <=> a short glucan  (intracellular)
   Genes: MetaCyc_GJJH_3182_MONOMER

27. MNXR19790_i, EC 3.2.1.73
   lichenan + H2O <=> a short glucan  (intracellular)
   Genes: MetaCyc_GJJH_3236_MONOMER

28. MNXR22480_i, EC 3.2.1.1
   H2O + a long-linear glucan <=> a short glucan  (intracellular)
   Genes: MetaCyc_GJJH_3162_MONOMER or MetaCyc_GJJH_4427_MONOMER

29. MNXR37560_i, EC 2.4.1.1
   a linear malto-oligosaccharide + phosphate <=> a linear malto-oligosaccharide + alpha-D-glucose 1-phosphate(2-)  (intracellular)
   Genes: MetaCyc_GJJH_3181_MONOMER

30. MNXR37839_i, EC 2.4.1.1
   alpha-D-glucose 1-phosphate(2-) <=> a debranched limit dextrin + phosphate  (intracellular)
   Genes: MetaCyc_GJJH_3181_MONOMER

31. MNXR63884_i, EC 3.2.1.33
   H2O + limit dextrin <=> alpha-maltotetraose + a debranched limit dextrin  (intracellular)
   Genes: MetaCyc_GJJH_3157_MONOMER

32. MNXR19762_i, EC 3.2.1.33
   beta-D-glucose + a debranched limit dextrin <=> a limit dextrin with short branches + H2O  (intracellular)

33. MNXR63669_i, EC 2.4.1.25
   limit dextrin <=> a limit dextrin with short branches  (intracellular)
   Genes: MetaCyc_GJJH_3182_MONOMER

34. MNXR39737_i, EC 2.4.1.1
   alpha-maltotriose + alpha-D-glucose 1-phosphate(2-) <=> alpha-maltotetraose + phosphate  (intracellular)
   Genes: MetaCyc_GJJH_3181_MONOMER

35. MNXR63885_i, EC 2.4.1.1
   phosphate + alpha-D-glucose <=> alpha-D-glucose 1-phosphate(2-) + alpha-D-glucose  (intracellular)
   Genes: MetaCyc_GJJH_3181_MONOMER

36. MNXR63373_i, EC 2.4.1.18
   alpha-D-glucose <=> starch  (intracellular)
   Genes: MetaCyc_GJJH_3183_MONOMER or MetaCyc_GJJH_3340_MONOMER

37. MNXR22478_i, EC 3.2.1.1
   starch + H2O <=> a large-branched glucan  (intracellular)
   Genes: MetaCyc_GJJH_3162_MONOMER or MetaCyc_GJJH_4427_MONOMER

38. MNXR14493_i, EC 3.2.1.107, 3.2.1.20, 3.2.1.22, 3.2.1.48, 3.2.1.84
   H2O + alpha-maltose <=> 2 alpha-D-glucose  (intracellular)
   Genes: MetaCyc_GJJH_1175_MONOMER

39. MNXR62020_i, EC 3.2.1.20
   H2O + alpha-D-glucose <=> alpha-D-glucose + alpha-D-glucose  (intracellular)
   Genes: MetaCyc_GJJH_1175_MONOMER

40. MNXR61869_i, EC 3.2.1.1
   H2O + alpha-D-glucose <=> alpha-maltopentaose + alpha-D-glucose  (intracellular)
   Genes: MetaCyc_GJJH_3162_MONOMER or MetaCyc_GJJH_4427_MONOMER

41. MNXR61734_i, EC 3.2.1.1, 3.2.1.98
   H2O + alpha-D-glucose <=> alpha-maltohexaose + alpha-D-glucose  (intracellular)
   Genes: MetaCyc_GJJH_3162_MONOMER or MetaCyc_GJJH_4427_MONOMER

42. MNXR61972_i, EC 2.4.1.21
   ADP + alpha-D-glucose <=> ADP-D-glucose + alpha-D-glucose  (intracellular)
   Genes: MetaCyc_GJJH_1074_MONOMER

43. MNXR37313_i
   beta-D-glucose 1-phosphate(2-) <=> alpha-D-glucose 1-phosphate(2-)  (intracellular)

44. MNXR62592_i, EC 2.4.1.25
   alpha-maltotriose + glucan <=> D-glucopyranose + glucan  (intracellular)
   Genes: MetaCyc_GJJH_3182_MONOMER

45. MNXR63103_i, EC 3.2.1.21
   H2O + linustatin <=> beta-D-glucose + linamarin  (intracellular)
   Genes: MetaCyc_GJJH_635_MONOMER

46. MNXR63102_i, EC 3.2.1.21
   H2O + (R)-4-hydroxymandelonitrile beta-D-glucoside <=> beta-D-glucose + hydrogen cyanide + 4-hydroxybenzaldehyde  (intracellular)
   Genes: MetaCyc_GJJH_635_MONOMER

47. cellobiose glucohydrolase (MNXR10073_i), EC 3.2.1.108, 3.2.1.21, 3.2.1.74
   2 beta-D-glucose <=> beta-cellobiose + H2O  (intracellular)
   Genes: MetaCyc_GJJH_635_MONOMER

48. MNXR49061_i, EC 3.2.1.21
   beta-D-glucose + a non glucosylated glucose acceptor <=> beta-D-glucoside + H2O  (intracellular)
   Genes: MetaCyc_GJJH_635_MONOMER

49. MNXR23025_i, EC 3.2.1.21
   H2O + cis-beta-D-glucosyl-2-hydroxycinnamate <=> beta-D-glucose + cis-2-coumarate  (intracellular)
   Genes: MetaCyc_GJJH_635_MONOMER

50. MNXR63104_i, EC 3.2.1.21
   H2O + neolinustatin <=> beta-D-glucose + lotaustralin  (intracellular)
   Genes: MetaCyc_GJJH_635_MONOMER

51. MNXR61839_i, EC 3.2.1.86
   H2O + 6-phosphonato-beta-D-glucosyl-(1->4)-D-glucose(2-) <=> beta-D-glucose + beta-D-glucose 6-phosphate(2-)  (intracellular)
   Genes: MetaCyc_GJJH_4582_MONOMER or MetaCyc_GJJH_458_MONOMER

52. MNXR24841_i, EC 3.2.1.93
   H2O + alpha,alpha-trehalose 6-phosphate(2-) <=> beta-D-glucose + beta-D-glucose 6-phosphate(2-)  (intracellular)
   Genes: MetaCyc_GJJH_2429_MONOMER

53. MNXR63976_i, EC 3.2.1.86
   H2O + methyl β-D-glucoside 6-phosphate <=> methanol + beta-D-glucose 6-phosphate(2-)  (intracellular)
   Genes: MetaCyc_GJJH_4582_MONOMER or MetaCyc_GJJH_458_MONOMER

54. methanol:hydrogen-peroxide oxidoreductase (MNXR4427_i), EC 1.11.1.21, 1.11.1.6, 1.11.1.7
   2 H2O + formaldehyde <=> methanol + hydrogen peroxide  (intracellular)
   Genes: VVMO6_03249 or VVMO6_01712

55. MNXR62022_i, EC 3.1.1.61
   methanol + peptidyl-glutamate <=> a protein-L-glutamate--O5-methyl-ester + H2O  (intracellular)
   Genes: MetaCyc_GJJH_4690_MONOMER or MetaCyc_GJJH_911_MONOMER

56. MNXR61903_i, EC 2.1.1.80
   S-adenosyl-L-methionine + peptidyl-glutamate <=> a protein-L-glutamate--O5-methyl-ester + S-adenosyl-L-homocysteine  (intracellular)
   Genes: MetaCyc_GJJH_4692_MONOMER or MetaCyc_GJJH_2353_MONOMER

57. MNXR62492_i, EC 2.1.1.200
   H(+) + a 2-O-methylcytidine32 in tRNA + S-adenosyl-L-homocysteine <=> S-adenosyl-L-methionine + a cytidine 32 in tRNA  (intracellular)
   Genes: MetaCyc_GJJH_2544_MONOMER

58. MNXR24120_i, EC 2.4.99.17
   2 H(+) + an epoxyqueuosine34 in tRNA + adenine + L-methionine zwitterion <=> a 7-aminomethyl-7-deazaguanosine34 in tRNA + S-adenosyl-L-methionine  (intracellular)
   Genes: MetaCyc_GJJH_2552_MONOMER

59. MNXR63854_i, EC 2.4.2.29
   7-ammoniomethyl-7-deazaguanine + a guanine34 in tRNA <=> a 7-aminomethyl-7-deazaguanosine34 in tRNA + guanine  (intracellular)
   Genes: MetaCyc_GJJH_2551_MONOMER

60. MNXR24172_i, EC 3.2.2.1
   H2O + guanosine <=> aldehydo-D-ribose + guanine  (intracellular)

61. MNXR62118_i, EC 2.7.1.15
   H(+) + ADP + D-ribose 5-phosphate <=> aldehydo-D-ribose + ATP  (intracellular)
   Genes: MetaCyc_GJJH_3646_MONOMER

62. MNXR5507_i, EC 3.2.2.-
   H2O + cytidine <=> aldehydo-D-ribose + cytosine  (intracellular)

63. MNXR6175_i, EC 3.2.2.3
   H2O + uridine <=> uracil + aldehydo-D-ribose  (intracellular)

64. MNXR24255_i
   beta-D-ribose <=> aldehydo-D-ribose  (intracellular)

65. MNXR20082_i, EC 3.2.2.7
   H2O + adenosine <=> adenine + aldehydo-D-ribose  (intracellular)

66. MNXR21667_i, EC 2.4.2.1
   5'-chloro-5'-deoxyadenosine + phosphate <=> 5-chloro-5-deoxyribose 1-phosphate + adenine  (intracellular)
   Genes: MetaCyc_GJJH_3289_MONOMER or MetaCyc_GJJH_3297_MONOMER or MetaCyc_GJJH_3441_MONOMER or MetaCyc_GJJH_697_MONOMER

67. MNXR21687_i, EC 2.4.2.1
   5'-deoxy-5'-fluoroadenosine + phosphate <=> 5-fluoro-5-deoxy-D-ribose-1-phosphate + adenine  (intracellular)
   Genes: MetaCyc_GJJH_3289_MONOMER or MetaCyc_GJJH_3297_MONOMER or MetaCyc_GJJH_3441_MONOMER or MetaCyc_GJJH_697_MONOMER

68. MNXR21688_i, EC 5.3.1.-
   5-fluoro-5-deoxy-D-ribose-1-phosphate <=> 5-fluoro-5-deoxy-d-ribulose-1-phosphate  (intracellular)

69. MNXR21689_i
   fluoroacetaldehyde + glycerone phosphate <=> 5-fluoro-5-deoxy-d-ribulose-1-phosphate  (intracellular)

70. MNXR24377_i, EC 1.14.11.33
   CO(2) + adenine + succinate(2-) + acetaldehyde <=> 1-ethyladenine + 2-oxoglutarate + dioxygen  (intracellular)
   Genes: MetaCyc_GJJH_3542_MONOMER

71. 2-Oxoglutarate dehydrogenase complex (MNXR595_i), EC 1.2.1.52, 1.2.4.2, 1.8.1.4, 2.3.1.61
   CoA + 2-oxoglutarate + NAD(+) <=> NADH(2-) + CO(2) + succinyl-CoA(5-)  (intracellular)
   Genes: VVMO6_00534 or VVMO6_02194 or VVMO6_02195

72. 2-oxoglutarate:[dihydrolipoyllysine-residue succinyltransferase]-lipoyllysine 2-oxidoreductase (decarboxylating, acceptor-succinylating) (MNXR48458_i), EC 1.2.4.2
   2 H(+) + 2-oxoglutarate + Enzyme N6-(lipoyl)lysine <=> CO(2) + [Dihydrolipoyllysine-residue succinyltransferase] S-succinyldihydrolipoyllysine  (intracellular)
   Genes: VVMO6_00534 or VVMO6_02194 or VVMO6_02195

73. R09094 (MNXR55423_i)
   H(+) + formate <=> CO(2) + H2  (intracellular)
   Genes: VVMO6_01495 or VVMO6_01496 or VVMO6_01497 or VVMO6_03161 or MetaCyc_GJJH_1570_MONOMER

74. RXN-13158.c (MNXR5662_i), EC 1.1.1.85
   NAD(+) + (2R,3S)-3-isopropylmalate(2-) <=> NADH(2-) + CO(2) + 4-methyl-2-oxopentanoate  (intracellular)
   Genes: VVMO6_02651 or MetaCyc_GJJH_2764_MONOMER

75. MNXR61624_i, EC 1.2.1.-
   CoA + 4-methyl-2-oxopentanoate + NAD(+) <=> NADH(2-) + CO(2) + isovaleryl-CoA  (intracellular)
   Genes: MetaCyc_GJJH_604_MONOMER

76. MNXR61993_i, EC 2.3.1.168
   a [apo BCAA dehydrogenase E2 protein] N6-S-[3-methylbutanoyl]dihydrolipoyl-L-lysine + CoA <=> an [apo BCAA dehydrogenase E2 protein] N6-dihydrolipoyl-L-lysine + isovaleryl-CoA  (intracellular)
   Genes: MetaCyc_GJJH_4075_MONOMER

77. MNXR19382_i, EC 2.3.1.168
   isobutyryl-CoA + an [apo BCAA dehydrogenase E2 protein] N6-dihydrolipoyl-L-lysine <=> an [apo BCAA dehydrogenase E2 protein] N6-S-[2-methylpropanoyl]dihydrolipoyl-L-lysine + CoA  (intracellular)
   Genes: MetaCyc_GJJH_4075_MONOMER

78. MNXR61463_i, EC 1.2.4.4
   H(+) + 3-methyl-2-oxobutanoate + an [apo BCAA dehydrogenase E2 protein] N6-lipoyl-L-lysine <=> an [apo BCAA dehydrogenase E2 protein] N6-S-[2-methylpropanoyl]dihydrolipoyl-L-lysine + CO(2)  (intracellular)
   Genes: MetaCyc_GJJH_4073_MONOMER or MetaCyc_GJJH_4074_MONOMER

79. MNXR37790_i
   a 3-oxo-petroslinoyl-[acp] + CO(2) + holo-[acyl-carrier protein] <=> a Δ4-hexadecenoyl-[acp] + a malonyl-[acp]  (intracellular)

80. MNXR36778_i, EC 2.3.1.179
   a 3-oxo-cis-vaccenoyl-[acp] + CO(2) + holo-[acyl-carrier protein] <=> a palmitoleoyl-[acp] + a malonyl-[acp]  (intracellular)

81. MNXR37888_i, EC 3.1.2.14
   H2O + a palmitoleoyl-[acp] <=> H(+) + holo-[acyl-carrier protein] + palmitoleate  (intracellular)

82. acyl-ACP:sn-glycerol-3-phosphate 1-O-acyltransferase (MNXR61130_i), EC 2.3.1.15
   sn-glycerol 3-phosphate(2-) + acyl-[acyl-carrier protein] <=> 1-acyl-sn-glycerol 3-phosphate + holo-[acyl-carrier protein]  (intracellular)
   Genes: MetaCyc_GJJH_150_MONOMER

83. MNXR63931_i, EC 2.3.1.51
   a 1,2-diacylglycerol-3-phosphate + holo-[acyl-carrier protein] <=> 1-acyl-sn-glycerol 3-phosphate + a 2,3,4-saturated fatty acyl-[acp]  (intracellular)
   Genes: MetaCyc_GJJH_4309_MONOMER or MetaCyc_GJJH_1733_MONOMER or MetaCyc_GJJH_2189_MONOMER or MetaCyc_GJJH_2787_MONOMER

84. acyl-ACP:1-acyl-sn-glycerol-3-phosphate 2-O-acyltransferase (MNXR61131_i), EC 2.3.1.51
   a 1,2-diacylglycerol-3-phosphate + holo-[acyl-carrier protein] <=> 1-acyl-sn-glycerol 3-phosphate + acyl-[acyl-carrier protein]  (intracellular)
   Genes: MetaCyc_GJJH_2231_MONOMER or MetaCyc_GJJH_4309_MONOMER or MetaCyc_GJJH_1733_MONOMER or MetaCyc_GJJH_2189_MONOMER or MetaCyc_GJJH_2787_MONOMER

85. MNXR61508_i, EC 2.3.1.41
   CO(2) + a 3-oxoacyl-[acp] + holo-[acyl-carrier protein] <=> a malonyl-[acp] + acyl-[acyl-carrier protein]  (intracellular)
   Genes: MetaCyc_GJJH_3961_MONOMER or MetaCyc_GJJH_807_MONOMER or MetaCyc_GJJH_942_MONOMER or MetaCyc_GJJH_2016_MONOMER or MetaCyc_GJJH_2020_MONOMER or MetaCyc_GJJH_2243_MONOMER or MetaCyc_GJJH_2246_MONOMER

86. MNXR37884_i, EC 2.3.1.41
   CO(2) + a 3-oxo-myristoyl-[acp] + holo-[acyl-carrier protein] <=> a dodecanoyl-[acp] + a malonyl-[acp]  (intracellular)
   Genes: MetaCyc_GJJH_3961_MONOMER or MetaCyc_GJJH_807_MONOMER or MetaCyc_GJJH_942_MONOMER or MetaCyc_GJJH_2016_MONOMER or MetaCyc_GJJH_2020_MONOMER or MetaCyc_GJJH_2243_MONOMER or MetaCyc_GJJH_2246_MONOMER

87. MNXR37881_i, EC 2.3.1.41
   CO(2) + a 3-oxo-octanoyl-[acp] + holo-[acyl-carrier protein] <=> a malonyl-[acp] + a hexanoyl-[acp]  (intracellular)
   Genes: MetaCyc_GJJH_3961_MONOMER or MetaCyc_GJJH_807_MONOMER or MetaCyc_GJJH_942_MONOMER or MetaCyc_GJJH_2016_MONOMER or MetaCyc_GJJH_2020_MONOMER or MetaCyc_GJJH_2243_MONOMER or MetaCyc_GJJH_2246_MONOMER

88. MNXR24531_i, EC 2.3.1.41
   CoA + CO(2) + a 3-oxo-behenoyl-[acp] <=> icosanoyl-CoA(4-) + a malonyl-[acp]  (intracellular)
   Genes: MetaCyc_GJJH_2230_MONOMER or MetaCyc_GJJH_3961_MONOMER or MetaCyc_GJJH_807_MONOMER or MetaCyc_GJJH_942_MONOMER or MetaCyc_GJJH_2016_MONOMER or MetaCyc_GJJH_2020_MONOMER or MetaCyc_GJJH_2243_MONOMER or MetaCyc_GJJH_2246_MONOMER

89. MNXR37882_i, EC 2.3.1.41
   CO(2) + a 3-oxo-decanoyl-[acp] + holo-[acyl-carrier protein] <=> an octanoyl-[acp] + a malonyl-[acp]  (intracellular)
   Genes: MetaCyc_GJJH_3961_MONOMER or MetaCyc_GJJH_807_MONOMER or MetaCyc_GJJH_942_MONOMER or MetaCyc_GJJH_2016_MONOMER or MetaCyc_GJJH_2020_MONOMER or MetaCyc_GJJH_2243_MONOMER or MetaCyc_GJJH_2246_MONOMER

90. MNXR63794_i, EC 2.3.1.41
   H(+) + an octanoyl-[acp] + malonyl-CoA <=> CoA + CO(2) + a 3-oxo-decanoyl-[acp]  (intracellular)
   Genes: MetaCyc_GJJH_3961_MONOMER or MetaCyc_GJJH_807_MONOMER or MetaCyc_GJJH_942_MONOMER or MetaCyc_GJJH_2016_MONOMER or MetaCyc_GJJH_2020_MONOMER or MetaCyc_GJJH_2243_MONOMER or MetaCyc_GJJH_2246_MONOMER

91. MNXR23871_i, EC 1.1.1.100
   H(+) + NADPH + a 3-oxo-decanoyl-[acp] <=> NADP(+) + an (R)-3-hydroxydecanoyl-[acp]  (intracellular)

92. MNXR20342_i, EC 4.2.1.59
   H2O + a trans-Δ2-decenoyl-[acp] <=> an (R)-3-hydroxydecanoyl-[acp]  (intracellular)

93. RXN-14014
   (4S)-4-hydroxy-2,3,4,5-tetrahydro-(2S)-dipicolinate + NADPH + H(+) <=> (S)-2,3,4,5-tetrahydrodipicolinate(2-) + NADP(+) + H2O  (intracellular)
   Genes: MetaCyc_GJJH_2678_MONOMER

94. MNXR24381_i, EC 1.3.1.-
   a (1'-hydroxy-3',5'-dioxo-2'-(3''-oxobutanoyl)cyclohexyl)-3,5-dioxohexanethioate-[PKS-acp] + NADPH <=> a (1',5'-dihydroxy-3'-oxo-2'-(3''-oxobutanoyl)cyclohexyl)-3,5-dioxohexanethioate-[PKS-acp] + NADP(+)  (intracellular)
   Genes: MetaCyc_GJJH_4134_MONOMER or MetaCyc_GJJH_2630_MONOMER

95. MNXR23894_i
   H(+) + a cis-vaccen-2-enoyl-[acp] + NADPH <=> a cis-vaccenoyl-[acp] + NADP(+)  (intracellular)

96. MNXR37890_i, EC 3.1.2.14
   H(+) + cis-vaccenate + holo-[acyl-carrier protein] <=> a cis-vaccenoyl-[acp] + H2O  (intracellular)

97. MNXR20967_i, EC 1.3.1.10
   H(+) + a trans-Δ3-cis-Δ7-tetradecenoyl-[acp] + NADPH <=> a cis-Δ7-tetradecenoyl-[acp] + NADP(+)  (intracellular)

98. MNXR37316_i, EC 2.3.1.41
   a 3-oxo-cis-Δ9-hexadecenoyl-[acp] + CO(2) + holo-[acyl-carrier protein] <=> a cis-Δ7-tetradecenoyl-[acp] + a malonyl-[acp]  (intracellular)
   Genes: MetaCyc_GJJH_3961_MONOMER or MetaCyc_GJJH_807_MONOMER or MetaCyc_GJJH_942_MONOMER or MetaCyc_GJJH_2016_MONOMER or MetaCyc_GJJH_2020_MONOMER or MetaCyc_GJJH_2243_MONOMER or MetaCyc_GJJH_2246_MONOMER

99. MNXR37883_i, EC 2.3.1.41
   CO(2) + a 3-oxo-dodecanoyl-[acp] + holo-[acyl-carrier protein] <=> a decanoyl-[acp] + a malonyl-[acp]  (intracellular)
   Genes: MetaCyc_GJJH_3961_MONOMER or MetaCyc_GJJH_807_MONOMER or MetaCyc_GJJH_942_MONOMER or MetaCyc_GJJH_2016_MONOMER or MetaCyc_GJJH_2020_MONOMER or MetaCyc_GJJH_2243_MONOMER or MetaCyc_GJJH_2246_MONOMER

100. MNXR63795_i, EC 2.3.1.41
   H(+) + a decanoyl-[acp] + malonyl-CoA <=> CoA + CO(2) + a 3-oxo-dodecanoyl-[acp]  (intracellular)
   Genes: MetaCyc_GJJH_3961_MONOMER or MetaCyc_GJJH_807_MONOMER or MetaCyc_GJJH_942_MONOMER or MetaCyc_GJJH_2016_MONOMER or MetaCyc_GJJH_2020_MONOMER or MetaCyc_GJJH_2243_MONOMER or MetaCyc_GJJH_2246_MONOMER

101. MNXR23874_i, EC 1.1.1.100
   H(+) + NADPH + a 3-oxo-dodecanoyl-[acp] <=> a (R)-3-hydroxydodecanoyl-[acp] + NADP(+)  (intracellular)

102. MNXR23875_i, EC 4.2.1.59
   H2O + a trans dodec-2-enoyl-[acp] <=> a (R)-3-hydroxydodecanoyl-[acp]  (intracellular)

103. MNXR20971_i, EC 1.3.1.10
   H(+) + a trans-Δ3-cis-Δ9-hexadecenoyl-[acp] + NADPH <=> NADP(+) + a palmitoleoyl-[acp]  (intracellular)

104. MNXR37224_i, EC 2.3.1.-
   (KDO)2-(palmitoleoyl)-lipid IVA + holo-[acyl-carrier protein] <=> a palmitoleoyl-[acp] + (KDO)2-lipid IVA  (intracellular)

105. MNXR24189_i
   H(+) + heptosyl-Kdo2-lipid IVA + ADP <=> (KDO)2-lipid IVA + ADP-L-glycero-beta-D-manno-heptose  (intracellular)
   Genes: MetaCyc_GJJH_2925_MONOMER

106. MNXR37961_i, EC 2.4.-.-
   H(+) + ADP + lipid A-core <=> ADP-L-glycero-beta-D-manno-heptose + galactosyl-(glucosyl)3-(heptosyl)3-Kdo2-lipid A-bisphosphate  (intracellular)

107. MNXR63881_i, EC 2.4.1.58
   H(+) + UDP + galactosyl-(glucosyl)3-(heptosyl)3-Kdo2-lipid A-bisphosphate <=> UDP-D-glucose(2-) + galactosyl-(glucosyl)2-(heptosyl)3-Kdo2-lipid A-bisphosphate  (intracellular)

108. MNXR63880_i, EC 2.4.1.73
   H(+) + UDP + galactosyl-(glucosyl)2-(heptosyl)3-Kdo2-lipid A-bisphosphate <=> UDP-D-glucose(2-) + galactosyl-glucosyl-(heptosyl)3-Kdo2-lipid A-bisphosphate  (intracellular)

109. MNXR63879_i, EC 2.4.1.44
   H(+) + UDP + galactosyl-glucosyl-(heptosyl)3-Kdo2-lipid A-bisphosphate <=> UDP-alpha-D-galactose + glucosyl-(heptosyl)3-Kdo2-lipid A-bisphosphate  (intracellular)

110. MNXR37957_i, EC 2.7.1.-
   H(+) + ADP + glucosyl-(heptosyl)3-Kdo2-lipid A-bisphosphate <=> ATP + glucosyl-(heptosyl)3-Kdo2-lipid A-phosphate  (intracellular)

111. MNXR37956_i, EC 2.4.-.-
   H(+) + ADP + glucosyl-(heptosyl)3-Kdo2-lipid A-phosphate <=> ADP-L-glycero-beta-D-manno-heptose + glucosyl-(heptosyl)2-Kdo2-lipid A-phosphate  (intracellular)
   Genes: MetaCyc_GJJH_2925_MONOMER

112. MNXR37955_i, EC 2.7.1.-
   H(+) + ADP + glucosyl-(heptosyl)2-Kdo2-lipid A-phosphate <=> ATP + glucosyl-(heptosyl)2-Kdo2-lipid A  (intracellular)

113. MNXR63878_i, EC 2.4.1.-
   H(+) + UDP + glucosyl-(heptosyl)2-Kdo2-lipid A <=> UDP-D-glucose(2-) + (heptosyl)2-Kdo2-lipid A  (intracellular)

114. MNXR37951_i, EC 2.-.-.-
   H(+) + ADP + (heptosyl)2-Kdo2-lipid A <=> ADP-L-glycero-beta-D-manno-heptose + heptosyl-Kdo2-lipid A  (intracellular)
   Genes: MetaCyc_GJJH_2925_MONOMER

115. MNXR37953_i, EC 2.4.-.-
   2 H(+) + ADP-L-glycero-beta-D-manno-heptose + Kdo2-lipid A(6-) <=> ADP + heptosyl-Kdo2-lipid A  (intracellular)
   Genes: MetaCyc_GJJH_2925_MONOMER

116. MNXR20331_i, EC 1.3.1.10
   H(+) + a trans-2-enoyl-[acyl-carrier protein] + NADPH <=> NADP(+) + a 2,3,4-saturated fatty acyl-[acp]  (intracellular)

117. MNXR20330_i, EC 1.3.1.9
   H(+) + NADH(2-) + a trans-2-enoyl-[acyl-carrier protein] <=> a 2,3,4-saturated fatty acyl-[acp] + NAD(+)  (intracellular)

118. MNXR36837_i, EC 2.3.1.41
   CO(2) + a 3-oxoacyl-[acp] + holo-[acyl-carrier protein] <=> a 2,3,4-saturated fatty acyl-[acp] + a malonyl-[acp]  (intracellular)
   Genes: MetaCyc_GJJH_2230_MONOMER or MetaCyc_GJJH_3961_MONOMER or MetaCyc_GJJH_807_MONOMER or MetaCyc_GJJH_942_MONOMER or MetaCyc_GJJH_2016_MONOMER or MetaCyc_GJJH_2020_MONOMER or MetaCyc_GJJH_2243_MONOMER or MetaCyc_GJJH_2246_MONOMER

119. MNXR19386_i, EC 2.3.1.180
   CoA + CO(2) + an acetoacetyl-[acp] <=> acetyl-CoA(4-) + a malonyl-[acp]  (intracellular)
   Genes: MetaCyc_GJJH_2230_MONOMER

120. MNXR64018_i, EC 2.3.1.41
   a cis-delta19-C38:1-[acp] + a malonyl-[acp] <=> a cis-delta21-3-oxo-C40:1-[acp] + CO(2) + holo-[acyl-carrier protein]  (intracellular)
   Genes: MetaCyc_GJJH_3961_MONOMER or MetaCyc_GJJH_807_MONOMER or MetaCyc_GJJH_942_MONOMER or MetaCyc_GJJH_2016_MONOMER or MetaCyc_GJJH_2020_MONOMER or MetaCyc_GJJH_2243_MONOMER or MetaCyc_GJJH_2246_MONOMER

121. MNXR64043_i, EC 1.1.1.100
   H(+) + a cis-delta21-3-oxo-C40:1-[acp] + NADPH <=> a cis-delta21-3-hydroxyC40:1-[acp] + NADP(+)  (intracellular)

122. reduced-riboflavin:NADP+ oxidoreductase (MNXR2261_i), EC 1.5.1.30, 1.5.1.41
   2 H(+) + riboflavin + NADPH <=> H(+) + reduced riboflavin + NADP(+)  (intracellular)
   Genes: MetaCyc_GJJH_3314_MONOMER

123. MNXR3146_i, EC 1.1.1.86
   H(+) + (S)-2-hydroxy-2-ethyl-3-oxobutanoate + NADPH <=> (2R,3R)-2,3-dihydroxy-3-methylpentanoate + NADP(+)  (intracellular)
   Genes: MetaCyc_GJJH_60_MONOMER

124. RXN-14050
   1-pyrroline-3-hydroxy-5-carboxylate + NADP(+) + 2 H2O <=> NADPH + H(+) + 4-hydroxy-L-glutamate: C5H8NO5  (intracellular)
   Genes: MetaCyc_GJJH_4648_MONOMER

125. D-Gluconate:NADP+ 5-oxidoreductase (MNXR7181_i), EC 1.1.1.69
   H(+) + NADPH + 5-dehydro-D-gluconate <=> D-gluconate + NADP(+)  (intracellular)
   Genes: MetaCyc_GJJH_4445_MONOMER or MetaCyc_GJJH_4623_MONOMER

126. MNXR62989_i, EC 1.1.1.100
   H(+) + NADPH + 3-oxo-docosapentaenoyl-CoA <=> NADP(+) + 3-hydroxy-docosapentaenoyl-CoA  (intracellular)
   Genes: MetaCyc_GJJH_2018_MONOMER or MetaCyc_GJJH_2245_MONOMER

127. MNXR23861_i, EC 1.1.1.100
   H(+) + NADPH + an acetoacetyl-[acp] <=> NADP(+) + a (R)-3-hydroxybutanoyl-[acp]  (intracellular)
   Genes: MetaCyc_GJJH_2018_MONOMER or MetaCyc_GJJH_2245_MONOMER

128. MNXR20006_i, EC 4.2.1.59
   H2O + a crotonyl-[acp] <=> a (R)-3-hydroxybutanoyl-[acp]  (intracellular)

129. MNXR62733_i, EC 1.1.1.100
   H(+) + NADPH + 3-oxo-eicosatrienoyl-CoA <=> NADP(+) + 3-hydroxy-eicosatrienoyl-CoA  (intracellular)
   Genes: MetaCyc_GJJH_2018_MONOMER or MetaCyc_GJJH_2245_MONOMER

130. MNXR64086_i, EC 1.1.1.100
   H(+) + a cis-delta17-3-oxo-C36:1-[acp] + NADPH <=> a cis-delta17-3-hydroxyC36:1-[acp] + NADP(+)  (intracellular)
   Genes: MetaCyc_GJJH_2018_MONOMER or MetaCyc_GJJH_2245_MONOMER

131. MNXR23864_i, EC 1.1.1.100
   H(+) + NADPH + a 3-oxo-hexanoyl-[acp] <=> an (R)-3-hydroxyhexanoyl-[acp] + NADP(+)  (intracellular)
   Genes: MetaCyc_GJJH_2018_MONOMER or MetaCyc_GJJH_2245_MONOMER

132. MNXR23865_i, EC 4.2.1.59
   H2O + a trans hex-2-enoyl-[acp] <=> an (R)-3-hydroxyhexanoyl-[acp]  (intracellular)

133. MNXR20969_i, EC 1.1.1.100
   H(+) + a 3-oxo-cis-Δ9-hexadecenoyl-[acp] + NADPH <=> a 3R-hydroxy cis Δ9-hexadecenoyl-[acp] + NADP(+)  (intracellular)
   Genes: MetaCyc_GJJH_2018_MONOMER or MetaCyc_GJJH_2245_MONOMER

134. MNXR20970_i, EC 4.2.1.59
   a 3R-hydroxy cis Δ9-hexadecenoyl-[acp] <=> a trans-Δ3-cis-Δ9-hexadecenoyl-[acp] + H2O  (intracellular)

135. MNXR62742_i, EC 1.1.1.100
   H(+) + NADPH + a 3-oxo-docosapentaenoyl [acp] <=> NADP(+) + 3R-hydroxy-docosapentaenoyl [acp]  (intracellular)
   Genes: MetaCyc_GJJH_2018_MONOMER or MetaCyc_GJJH_2245_MONOMER

136. MNXR64056_i, EC 1.1.1.100
   H(+) + a cis,cis-delta7,25-3-oxo-C44:2-[acp] + NADPH <=> a cis,cis-delta7,25-3-hydroxyC44:2-[acp] + NADP(+)  (intracellular)
   Genes: MetaCyc_GJJH_2018_MONOMER or MetaCyc_GJJH_2245_MONOMER

137. MNXR64080_i, EC 1.1.1.100
   H(+) + a cis-delta5-3-oxo-C24:1-[acp] + NADPH <=> a cis-delta5-3-hydroxyC24:1-[acp] + NADP(+)  (intracellular)
   Genes: MetaCyc_GJJH_2018_MONOMER or MetaCyc_GJJH_2245_MONOMER

138. MNXR23932_i, EC 1.1.1.100
   H(+) + a 3-oxo-stearoyl-[acp] + NADPH <=> a (R)-3-hydroxystearoyl-[acp] + NADP(+)  (intracellular)
   Genes: MetaCyc_GJJH_2018_MONOMER or MetaCyc_GJJH_2245_MONOMER

139. MNXR23933_i, EC 4.2.1.59
   a trans-octadec-2-enoyl-[acp] + H2O <=> a (R)-3-hydroxystearoyl-[acp]  (intracellular)

140. MNXR64017_i, EC 1.1.1.100
   H(+) + a cis,cis-delta15,33-3-oxo-C52:2-[acp] + NADPH <=> a cis,cis-delta15,33-3-hydroxy C52:2-[acp] + NADP(+)  (intracellular)
   Genes: MetaCyc_GJJH_2018_MONOMER or MetaCyc_GJJH_2245_MONOMER

141. 5,6,7,8-tetrahydropteridine:NADP+ oxidoreductase (MNXR7654_i), EC 1.5.1.34
   H(+) + 6,7-dihydropteridine + NADPH <=> 5,6,7,8-tetrahydropteridine + NADP(+)  (intracellular)
   Genes: MetaCyc_GJJH_4498_MONOMER

142. MNXR64024_i, EC 1.1.1.100
   H(+) + a cis,cis-delta5,23-3-oxo-C42:2-[acp] + NADPH <=> a cis,cis-delta5,23-3-hydroxyC42:2-[acp] + NADP(+)  (intracellular)
   Genes: MetaCyc_GJJH_2018_MONOMER or MetaCyc_GJJH_2245_MONOMER

143. Ferredoxin:NADP+ oxidoreductase (MNXR2293_i), EC 1.18.1.2
   H(+) + 2 reduced ferredoxin + NADP(+) <=> 2 oxidized ferredoxin + NADPH  (intracellular)
   Genes: MetaCyc_GJJH_4493_MONOMER

144. MNXR61480_i, EC 1.2.7.3
   CO(2) + 2 reduced ferredoxin + succinyl-CoA <=> CoA + 2 oxidized ferredoxin + 2-oxoglutarate  (intracellular)

145. MNXR19607_i, EC 1.2.4.2
   2 H(+) + a [2-oxoglutarate dehydrogenase E2 protein] N6-lipoyl-L-lysine + 2-oxoglutarate <=> a [2-oxoglutarate dehydrogenase E2 protein] N6-S-succinyldihydrolipoyl-L-lysine + CO(2)  (intracellular)
   Genes: MetaCyc_GJJH_2441_MONOMER or MetaCyc_GJJH_2281_MONOMER

146. MNXR63852_i, EC 2.3.1.61
   H(+) + a [2-oxoglutarate dehydrogenase E2 protein] N6-dihydrolipoyl-L-lysine + succinyl-CoA <=> CoA + a [2-oxoglutarate dehydrogenase E2 protein] N6-S-succinyldihydrolipoyl-L-lysine  (intracellular)
   Genes: MetaCyc_GJJH_2280_MONOMER

147. pyruvate carboxy-lyase (acetaldehyde-forming) (MNXR4550_i), EC 4.1.1.1, 4.1.1.7, 4.1.1.72, 4.1.1.74, 4.1.1.82
   H(+) + pyruvate <=> CO(2) + acetaldehyde  (intracellular)
   Genes: MetaCyc_GJJH_2441_MONOMER

148. MNXR1047_i, EC 1.11.1.6
   2 H2O + acetaldehyde <=> hydrogen peroxide + ethanol  (intracellular)
   Genes: MetaCyc_GJJH_2057_MONOMER or MetaCyc_GJJH_3380_MONOMER or MetaCyc_GJJH_1786_MONOMER